Heme synthesis in Homo sapiens
Subsystem of blankName (saracardoso/Metabolic_Models), a genome-scale metabolic model of Homo sapiens. It holds 4 reactions and 2 genes.

- 3 O2 + 2 protoporphyrinogen IX => 6 H2O + 2 protoporphyrin in the mitochondria. Protoporphyrinogen Oxidase, Mitochondrial (EC 1.3.3.4), encoded by PPOX. PMID 8771201. Closed in the default model.
- Fe2+ + protoporphyrin => 2 H+ + heme in the mitochondria. Ferrochelatase, Mitochondrial (EC 4.99.1.1), encoded by FECH. PMID 7983009.
- 1.5 O2 + protoporphyrinogen IX => 3 H2O + protoporphyrin in the cytosol. Protoporphyrinogen Oxidase (Aerobic), no gene assigned. PMID 21749716. Closed in the default model.
- Fe2+ + protoporphyrin => 2 H+ + heme in the cytosol. Ferrochelatase, Cytosol, no gene assigned. PMID 21749716. Closed in the default model.